A KEGG organism pathway
Organism: Streptomyces peucetius subsp. caesius (Prokaryotes > Bacteria > Actinomycetota > Streptomyces) (part 5 of 8)
The steps and any description are KEGG's general ones. This genome's genes are matched to them by orthology.

Reaction sequence 80 (genes listed for only part of it)
Step 1: L-Arginine <=> Agmatine. L-Arginine <=> Agmatine + CO2 (R00566, EC 4.1.1.19). Catalysed by arginine decarboxylase: CGZ69_33565.
Step 2: Agmatine <=> Putrescine. Reaction R01157. No gene is listed for this step.
Step 3: New starting compound: S-Adenosyl-L-methionine <=> S-Adenosylmethioninamine. Reaction R00178. No gene is listed for this step.
Step 4: S-Adenosylmethioninamine + Putrescine <=> Spermidine. S-Adenosylmethioninamine + Putrescine <=> 5'-Methylthioadenosine + Spermidine (R01920, EC 2.5.1.16). Catalysed by spermidine synthase: CGZ69_04430, CGZ69_19085.

Reaction sequence 81
Step 1: Nitrate <=> Nitrite. Nitrite + Acceptor + H2O <=> Nitrate + Reduced acceptor (R00798, EC 1.7.99.-). Catalysed by assimilatory nitrate reductase electron transfer subunit: CGZ69_11295; assimilatory nitrate reductase catalytic subunit: CGZ69_11255.
Step 2: Nitrite <=> Ammonia. Ammonia + 3 NAD+ + 2 H2O <=> Nitrite + 3 NADH + 3 H+ (R00787, EC 1.7.1.15). Catalysed by nitrite reductase (NADH) small subunit: nirD (CGZ69_11305).

Further reactions
* (25R)-3alpha,7alpha,12alpha-Trihydroxy-5beta-cholestan-26-oyl-CoA <=> (25S)-3alpha,7alpha,12alpha-Trihydroxy-5beta-cholestan-26-oyl-CoA (R08734, EC 5.1.99.4). Catalysed by alpha-methylacyl-CoA racemase: CGZ69_31640.
* (25R)-3alpha,7alpha-Dihydroxy-5beta-cholestanoyl-CoA <=> (25S)-3alpha,7alpha-Dihydroxy-5beta-cholestanoyl-CoA (R08739, EC 5.1.99.4). Catalysed by alpha-methylacyl-CoA racemase: CGZ69_31640.
* 3-Oxopropanoate <=> 3-Hydroxypropanoate. 3-Hydroxypropanoate + NADP+ <=> 3-Oxopropanoate + NADPH + H+ (R09289, EC 1.1.1.-). Catalysed by 3-hydroxypropanoate dehydrogenase: CGZ69_22800.
* 3-Hydroxypropionyl-CoA <=> Propenoyl-CoA. 3-Hydroxypropionyl-CoA <=> Propenoyl-CoA + H2O (R03045, EC 4.2.1.17). Catalysed by enoyl-CoA hydratase: CGZ69_25135; 3-hydroxyacyl-CoA dehydrogenase / enoyl-CoA hydratase / 3-hydroxybutyryl-CoA epimerase: CGZ69_31655.
* Long-chain trans-2-enoyl-[acyl-carrier protein] => Long-chain acyl-[acyl-carrier protein]. Long-chain acyl-[acyl-carrier protein] + NAD+ <=> Long-chain trans-2-enoyl-[acyl-carrier protein] + NADH + H+ (R13261, EC 1.3.1.118). Catalysed by meromycolic acid enoyl-[acyl-carrier protein] reductase: CGZ69_07760.
* Very-long-chain trans-2-enoyl-[acyl-carrier protein] => Very-long-chain acyl-[acyl-carrier protein]. Very-long-chain acyl-[acyl-carrier protein] + NAD+ <=> Very-long-chain trans-2-enoyl-[acyl-carrier protein] + NADH + H+ (R13265, EC 1.3.1.118). Catalysed by meromycolic acid enoyl-[acyl-carrier protein] reductase: CGZ69_07760.
* Ultra-long-chain mono-unsaturated trans-2-enoyl-[acyl-carrier protein] <=> Ultra-long-chain mono-unsaturated acyl-[acyl-carrier protein]. Ultra-long-chain mono-unsaturated acyl-[acyl-carrier protein] + NAD+ <=> Ultra-long-chain mono-unsaturated trans-2-enoyl-[acyl-carrier protein] + NADH + H+ (R13269, EC 1.3.1.118). Catalysed by meromycolic acid enoyl-[acyl-carrier protein] reductase: CGZ69_07760.
* Ultra-long-chain di-unsaturated trans-2-enoyl-[acyl-carrier protein] <=> Ultra-long-chain di-unsaturated acyl-[acyl-carrier protein]. Ultra-long-chain di-unsaturated acyl-[acyl-carrier protein] + NAD+ <=> Ultra-long-chain di-unsaturated trans-2-enoyl-[acyl-carrier protein] + NADH + H+ (R13273, EC 1.3.1.118). Catalysed by meromycolic acid enoyl-[acyl-carrier protein] reductase: CGZ69_07760.
* 3-Oxo-OPC8-CoA <=> OPC6-CoA. OPC6-CoA + Acetyl-CoA <=> CoA + 3-Oxo-OPC8-CoA (R07891, EC 2.3.1.16). Catalysed by acetyl-CoA acyltransferase: CGZ69_10470, CGZ69_28770, CGZ69_33775, CGZ69_33945.
* 3-Oxo-OPC6-CoA <=> OPC4-CoA. OPC4-CoA + Acetyl-CoA <=> CoA + 3-Oxo-OPC6-CoA (R07895, EC 2.3.1.16). Catalysed by acetyl-CoA acyltransferase: CGZ69_10470, CGZ69_28770, CGZ69_33775, CGZ69_33945.
* 3-Oxo-OPC4-CoA <=> (+)-7-Isojasmonic acid CoA. (+)-7-Isojasmonic acid CoA + Acetyl-CoA <=> CoA + 3-Oxo-OPC4-CoA (R07899, EC 2.3.1.16). Catalysed by acetyl-CoA acyltransferase: CGZ69_10470, CGZ69_28770, CGZ69_33775, CGZ69_33945.
* 2-Oxoglutarate <=> L-Glutamate. L-Glutamate + NADP+ + H2O <=> 2-Oxoglutarate + Ammonia + NADPH + H+ (R00248, EC 1.4.1.13, 1.4.1.4). Catalysed by glutamate dehydrogenase (NADP+): CGZ69_28225; glutamate synthase (NADPH) large chain: CGZ69_08685; glutamate synthase (NADPH) small chain: gltD (CGZ69_08680), gltD (CGZ69_32895).
* 5'-Methylthioadenosine <=> S-Methyl-5-thio-D-ribose 1-phosphate. 5'-Methylthioadenosine + Orthophosphate <=> Adenine + S-Methyl-5-thio-D-ribose 1-phosphate (R01402, EC 2.4.2.28). Catalysed by 5'-methylthioadenosine phosphorylase: CGZ69_04595, CGZ69_14725; purine-nucleoside/S-methyl-5'-thioadenosine phosphorylase / adenosine deaminase: CGZ69_08960.
* S-Methyl-5-thio-D-ribose 1-phosphate <=> S-Methyl-5-thio-D-ribulose 1-phosphate (R04420, EC 5.3.1.23). Catalysed by methylthioribose-1-phosphate isomerase: CGZ69_04605, mtnA (CGZ69_13550).
* 2,3-Diketo-5-methylthiopentyl-1-phosphate <=> 1,2-Dihydroxy-5-(methylthio)pent-1-en-3-one. 2,3-Diketo-5-methylthiopentyl-1-phosphate + H2O <=> 1,2-Dihydroxy-5-(methylthio)pent-1-en-3-one + Orthophosphate (R07395, EC 3.1.3.77). Catalysed by enolase-phosphatase E1: mtnC (CGZ69_04575).
* 1,2-Dihydroxy-5-(methylthio)pent-1-en-3-one <=> 4-Methylthio-2-oxobutanoic acid. 1,2-Dihydroxy-5-(methylthio)pent-1-en-3-one + Oxygen <=> 4-Methylthio-2-oxobutanoic acid + Formate (R07364, EC 1.13.11.54). Catalysed by 1,2-dihydroxy-3-keto-5-methylthiopentene dioxygenase: CGZ69_04580.
* Cobalt-sirohydrochlorin <=> Cobalt-factor III. Cobalt-sirohydrochlorin + S-Adenosyl-L-methionine <=> Cobalt-factor III + S-Adenosyl-L-homocysteine (R05808, EC 2.1.1.151). Catalysed by precorrin-2 C20-methyltransferase / precorrin-3B C17-methyltransferase: CGZ69_10595.
* Cobalt-precorrin 4 <=> Cobalt-precorrin 5A. Cobalt-precorrin 4 + S-Adenosyl-L-methionine <=> Cobalt-precorrin 5A + S-Adenosyl-L-homocysteine (R05810, EC 2.1.1.271). Catalysed by precorrin-4/cobalt-precorrin-4 C11-methyltransferase: cobM.
* Cobalt-precorrin 5B <=> Cobalt-precorrin 6. Cobalt-precorrin 5B + S-Adenosyl-L-methionine <=> Cobalt-precorrin 6 + S-Adenosyl-L-homocysteine (R07773, EC 2.1.1.195). Catalysed by cobalt-precorrin-5B (C1)-methyltransferase: CGZ69_10585.
* Cobalt-precorrin 6 <=> Cobalt-dihydro-precorrin 6. Cobalt-precorrin 6 + NADH + H+ <=> Cobalt-dihydro-precorrin 6 + NAD+ (R05812, EC 1.3.1.106). Catalysed by precorrin-6A/cobalt-precorrin-6A reductase: CGZ69_10590.
* Cobalt-dihydro-precorrin 6 <=> Cobalt-precorrin 7. Cobalt-dihydro-precorrin 6 + S-Adenosyl-L-methionine <=> Cobalt-precorrin 7 + S-Adenosyl-L-homocysteine + CO2 (R07774, EC 2.1.1.196). Catalysed by precorrin-6B C5,15-methyltransferase / cobalt-precorrin-6B C5,C15-methyltransferase: cbiE, CGZ69_10575.
* Cobalt-precorrin 7 <=> Cobalt-precorrin 8. Cobalt-precorrin 7 + S-Adenosyl-L-methionine <=> Cobalt-precorrin 8 + S-Adenosyl-L-homocysteine (R07775, EC 2.1.1.289). Catalysed by precorrin-6B C5,15-methyltransferase / cobalt-precorrin-6B C5,C15-methyltransferase: cbiE, CGZ69_10575.
* Cobyrinate <=> Cob(II)yrinate a,c diamide. Cobyrinate + 2 L-Glutamine + 2 ATP + 2 H2O <=> Cob(II)yrinate a,c diamide + 2 L-Glutamate + 2 ADP + 2 Orthophosphate (R05815, EC 6.3.5.11). Catalysed by cobyrinic acid a,c-diamide synthase: CGZ69_07955.
* Geranylgeranyl diphosphate <=> Prephytoene diphosphate. 2 Geranylgeranyl diphosphate <=> Diphosphate + Prephytoene diphosphate (R02065, EC 2.5.1.32). Catalysed by 15-cis-phytoene synthase: hpnD (CGZ69_31885).
* Prephytoene diphosphate <=> 15-cis-Phytoene. Prephytoene diphosphate <=> Diphosphate + 15-cis-Phytoene (R04218, EC 2.5.1.32). Catalysed by 15-cis-phytoene synthase: hpnD.
* trans-Anhydromevalonate 5-phosphate <=> Isopentenyl phosphate. trans-Anhydromevalonate 5-phosphate <=> Isopentenyl phosphate + CO2 (R12895, EC 4.1.1.126). Catalysed by flavin prenyltransferase: CGZ69_20480.
* Chorismate <=> 2-Amino-2-deoxyisochorismate. 2-Amino-2-deoxyisochorismate + L-Glutamate <=> Chorismate + L-Glutamine (R08956, EC 2.6.1.86). Catalysed by 2-amino-4-deoxychorismate synthase: CGZ69_09165.
* Dolichyl phosphate D-mannose + [Protein]-L-serine <=> (Man)1 (Ser/Thr)1. Dolichyl phosphate D-mannose + [Protein]-L-serine <=> Dolichyl phosphate + G13027 (R07620, EC 2.4.1.109). Catalysed by dolichyl-phosphate-mannose-protein mannosyltransferase: CGZ69_14535.
* CTP + D-Ribitol 5-phosphate <=> CDP-ribitol. CTP + D-Ribitol 5-phosphate <=> Diphosphate + CDP-ribitol (R02921, EC 2.7.7.40). Catalysed by ribitol-5-phosphate 2-dehydrogenase (NADP+) / D-ribitol-5-phosphate cytidylyltransferase: CGZ69_11785.
* 5-Aminopentanoate <=> 5-Oxopentanoate. 5-Aminopentanoate + 2-Oxoglutarate <=> 5-Oxopentanoate + L-Glutamate (R02274, EC 2.6.1.48). Catalysed by 4-aminobutyrate aminotransferase / (S)-3-amino-2-methylpropionate transaminase / 5-aminovalerate transaminase: gabT.
* 5-Oxopentanoate <=> Glutarate. 5-Oxopentanoate + NAD+ + H2O <=> Glutarate + NADH + H+ (R02401, EC 1.2.1.20). Catalysed by succinate-semialdehyde dehydrogenase / glutarate-semialdehyde dehydrogenase: CGZ69_03320, gabD2.
* (S)-2-Hydroxyglutarate <=> 2-Oxoglutarate. (S)-2-Hydroxyglutarate + Quinone <=> 2-Oxoglutarate + Hydroquinone (R12217, EC 1.1.5.13). Catalysed by (S)-2-hydroxyglutarate dehydrogenase: CGZ69_16975.
* Glutaryl-CoA <=> Crotonoyl-CoA. Glutaryl-CoA + Electron-transferring flavoprotein <=> Crotonoyl-CoA + Reduced electron-transferring flavoprotein + CO2 (R02488, EC 1.3.8.6). Catalysed by glutaryl-CoA dehydrogenase: CGZ69_07335.
* (1R,6R)-6-Hydroxy-2-succinylcyclohexa-2,4-diene-1-carboxylate <=> 2-Succinylbenzoate. 2-Succinylbenzoate + H2O <=> (1R,6R)-6-Hydroxy-2-succinylcyclohexa-2,4-diene-1-carboxylate (R04031, EC 4.2.1.113). Catalysed by o-succinylbenzoate synthase: menC (CGZ69_34470).
* L-Lysine <=> D-Lysine (R00460, EC 5.1.1.10). Catalysed by amino-acid racemase: CGZ69_13875.
* D-Glycerate <=> 2-Phospho-D-glycerate. D-Glycerate + ATP <=> 2-Phospho-D-glycerate + ADP (R08572, EC 2.7.1.165). Catalysed by glycerate 2-kinase: CGZ69_30480.
* Pretetramid <=> 6-Methylpretetramide. S-Adenosyl-L-methionine + Pretetramid <=> S-Adenosyl-L-homocysteine + 6-Methylpretetramide (R09189, EC 2.1.1.-). Catalysed by C-methyltransferase: CGZ69_28180.
* 2-Phosphoglycolate <=> Glycolate. 2-Phosphoglycolate + H2O <=> Glycolate + Orthophosphate (R01334, EC 3.1.3.18). Catalysed by phosphoglycolate phosphatase: CGZ69_16025.
* Glycolate + Oxygen <=> Glyoxylate + Hydrogen peroxide (R00475, EC 1.1.3.15). Catalysed by glycolate dehydrogenase FAD-linked subunit: CGZ69_13165.
* D-Ribulose 1-phosphate <=> Glycerone phosphate. D-Ribulose 1-phosphate <=> Glycerone phosphate + Glycolaldehyde (R12696, EC 4.1.2.17). Catalysed by L-fuculose-phosphate aldolase: CGZ69_07920.
* GTP <=> 2,5-Diamino-6-(5-phospho-D-ribosylamino)pyrimidin-4(3H)-one. GTP + 4 H2O <=> Formate + 2,5-Diamino-6-(5-phospho-D-ribosylamino)pyrimidin-4(3H)-one + 2 Orthophosphate (R00425, EC 3.5.4.25). Catalysed by GTP cyclohydrolase II: ribA (CGZ69_18925); 3,4-dihydroxy 2-butanone 4-phosphate synthase / GTP cyclohydrolase II: CGZ69_05655.
* 2,5-Diamino-6-(5-phospho-D-ribosylamino)pyrimidin-4(3H)-one <=> 5-Amino-6-(5'-phosphoribosylamino)uracil. 2,5-Diamino-6-(5-phospho-D-ribosylamino)pyrimidin-4(3H)-one + H2O <=> 5-Amino-6-(5'-phosphoribosylamino)uracil + Ammonia (R03459, EC 3.5.4.26). Catalysed by diaminohydroxyphosphoribosylaminopyrimidine deaminase / 5-amino-6-(5-phosphoribosylamino)uracil reductase: ribD (CGZ69_05670), CGZ69_18935.
* 5-Amino-6-(5'-phosphoribosylamino)uracil <=> 5-Amino-6-(5'-phospho-D-ribitylamino)uracil. 5-Amino-6-(5'-phospho-D-ribitylamino)uracil + NADP+ <=> 5-Amino-6-(5'-phosphoribosylamino)uracil + NADPH + H+ (R03458, EC 1.1.1.193). Catalysed by diaminohydroxyphosphoribosylaminopyrimidine deaminase / 5-amino-6-(5-phosphoribosylamino)uracil reductase: ribD, CGZ69_18935.
* D-Ribulose 5-phosphate <=> L-3,4-Dihydroxybutan-2-one 4-phosphate. D-Ribulose 5-phosphate <=> L-3,4-Dihydroxybutan-2-one 4-phosphate + Formate (R07281, EC 4.1.99.12). Catalysed by 3,4-dihydroxy 2-butanone 4-phosphate synthase / GTP cyclohydrolase II: CGZ69_05655.
* 5-Amino-6-(1-D-ribitylamino)uracil + L-3,4-Dihydroxybutan-2-one 4-phosphate <=> 6,7-Dimethyl-8-(D-ribityl)lumazine. 5-Amino-6-(1-D-ribitylamino)uracil + L-3,4-Dihydroxybutan-2-one 4-phosphate <=> 6,7-Dimethyl-8-(D-ribityl)lumazine + 2 H2O + Orthophosphate (R04457, EC 2.5.1.78). Catalysed by 6,7-dimethyl-8-ribityllumazine synthase: CGZ69_05650.
* Riboflavin <=> FMN. ATP + Riboflavin <=> ADP + FMN (R00549, EC 2.7.1.26). Catalysed by riboflavin kinase / FMN adenylyltransferase: ribF (CGZ69_26555).
* FMN <=> FAD. ATP + FMN <=> Diphosphate + FAD (R00161, EC 2.7.7.2). Catalysed by riboflavin kinase / FMN adenylyltransferase: ribF.
* 1-Deoxy-D-xylulose 5-phosphate + Iminoglycine + Thiocarboxy-[sulfur-carrier protein] <=> 2-[(2R,5Z)-2-Carboxy-4-methylthiazol-5(2H)-ylidene]ethyl phosphate. 1-Deoxy-D-xylulose 5-phosphate + Iminoglycine + Thiocarboxy-[sulfur-carrier protein] <=> 2-[(2R,5Z)-2-Carboxy-4-methylthiazol-5(2H)-ylidene]ethyl phosphate + Sulfur-carrier protein + 2 H2O (R10247, EC 2.8.1.10). Catalysed by thiazole synthase: CGZ69_09125.
* Aminoimidazole ribotide <=> 4-Amino-2-methyl-5-(phosphooxymethyl)pyrimidine. Aminoimidazole ribotide + S-Adenosyl-L-methionine <=> 4-Amino-2-methyl-5-(phosphooxymethyl)pyrimidine + 5'-Deoxyadenosine + L-Methionine + Formate + CO (R03472, EC 4.1.99.17). Catalysed by phosphomethylpyrimidine synthase: CGZ69_17695.
* 4-Amino-2-methyl-5-(phosphooxymethyl)pyrimidine <=> 4-Amino-5-hydroxymethyl-2-methylpyrimidine diphosphate. ATP + 4-Amino-2-methyl-5-(phosphooxymethyl)pyrimidine <=> ADP + 4-Amino-5-hydroxymethyl-2-methylpyrimidine diphosphate (R04509, EC 2.7.4.7). Catalysed by hydroxymethylpyrimidine/phosphomethylpyrimidine kinase: thiD (CGZ69_25905).
* Demethylmenaquinol <=> Menaquinol. Demethylmenaquinol + S-Adenosyl-L-methionine <=> Menaquinol + S-Adenosyl-L-homocysteine (R09736, EC 2.1.1.163). Catalysed by demethylmenaquinone methyltransferase / 2-methoxy-6-polyprenyl-1,4-benzoquinol methylase: CGZ69_20560.
* 4-Hydroxybenzoate + all-trans-Polyprenyl diphosphate <=> 4-Hydroxy-3-polyprenylbenzoate. all-trans-Polyprenyl diphosphate + 4-Hydroxybenzoate <=> 4-Hydroxy-3-polyprenylbenzoate + Diphosphate (R05000, EC 2.5.1.39). Catalysed by 4-hydroxybenzoate polyprenyltransferase: ubiA (CGZ69_20465).
* 4-Hydroxy-3-polyprenylbenzoate <=> 2-Polyprenylphenol. 2-Polyprenylphenol + CO2 <=> 4-Hydroxy-3-polyprenylbenzoate (R04985, EC 4.1.1.98). Catalysed by 4-hydroxy-3-polyprenylbenzoate decarboxylase: CGZ69_20455; flavin prenyltransferase: CGZ69_20480.
* 2-Methoxy-6-all-trans-polyprenyl-1,4-benzoquinol <=> 5-Methoxy-2-methyl-3-(all-trans-polyprenyl)benzene-1,4-diol. S-Adenosyl-L-methionine + 2-Methoxy-6-all-trans-polyprenyl-1,4-benzoquinol <=> S-Adenosyl-L-homocysteine + 5-Methoxy-2-methyl-3-(all-trans-polyprenyl)benzene-1,4-diol (R09737, EC 2.1.1.201). Catalysed by demethylmenaquinone methyltransferase / 2-methoxy-6-polyprenyl-1,4-benzoquinol methylase: CGZ69_20560.
* UDP-glucose <=> UDP-glucuronate. UDP-glucose + H2O + 2 NAD+ <=> UDP-glucuronate + 2 NADH + 2 H+ (R00286, EC 1.1.1.22). Catalysed by UDPglucose 6-dehydrogenase: CGZ69_13775, CGZ69_26190, CGZ69_32190, CGZ69_34400.
* D-Xylulose <=> D-Xylulose 5-phosphate. ATP + D-Xylulose <=> ADP + D-Xylulose 5-phosphate (R01639, EC 2.7.1.17). Catalysed by xylulokinase: CGZ69_11190, xylB (CGZ69_31280).
* trans-Cinnamate <=> cis-3-(3-Carboxyethenyl)-3,5-cyclohexadiene-1,2-diol. trans-Cinnamate + Oxygen + NADH + H+ <=> cis-3-(3-Carboxyethenyl)-3,5-cyclohexadiene-1,2-diol + NAD+ (R06783, EC 1.14.12.19). Catalysed by 3-phenylpropionate/trans-cinnamate dioxygenase ferredoxin reductase component: CGZ69_01195, CGZ69_11225, CGZ69_32275; 3-phenylpropionate/trans-cinnamate dioxygenase ferredoxin component: CGZ69_08145.
* Glycine <=> Iminoglycine. Glycine + Oxygen <=> Iminoglycine + Hydrogen peroxide (R07463, EC 1.4.3.19). Catalysed by glycine oxidase: thiO (CGZ69_09115).
* (Z)-But-2-ene-1,2,3-tricarboxylate <=> (2S,3R)-3-Hydroxybutane-1,2,3-tricarboxylate. (2S,3R)-3-Hydroxybutane-1,2,3-tricarboxylate <=> (Z)-But-2-ene-1,2,3-tricarboxylate + H2O (R04425, EC 4.2.1.99). Catalysed by aconitate hydratase A / 2-methylisocitrate dehydratase: acnA.
* Oxaloacetate <=> L-Aspartate. L-Aspartate + 2-Oxoglutarate <=> Oxaloacetate + L-Glutamate (R00355, EC 2.6.1.1). Catalysed by aspartate aminotransferase: CGZ69_20970.
* Pyruvate <=> L-Alanine. L-Alanine + 2-Oxoglutarate <=> Pyruvate + L-Glutamate (R00258, EC 2.6.1.2). Catalysed by alanine-synthesizing transaminase: CGZ69_08465, CGZ69_22475.
* trans,trans-Farnesyl diphosphate <=> Pentalenene. trans,trans-Farnesyl diphosphate <=> Pentalenene + Diphosphate (R02305, EC 4.2.3.7). Catalysed by pentalenene synthase: CGZ69_00970.
* Anthraniloyl-CoA <=> 2-Methylquinolin-4-ol. Anthraniloyl-CoA + 2 Malonyl-CoA <=> 2-Methylquinolin-4-ol + 3 CO2 + 3 CoA (R12049, EC 2.3.1.-). Catalysed by acyl carrier protein: CGZ69_11015, CGZ69_26970, CGZ69_27020, CGZ69_31075, CGZ69_35245.
* Validoxylamine A 7'-phosphate <=> Validoxylamine A. Validoxylamine A 7'-phosphate + H2O <=> Validoxylamine A + Orthophosphate (R11240, EC 3.1.3.101). Catalysed by validoxylamine A 7'-phosphate phosphatase: CGZ69_02110.
* Indoleglycerol phosphate <=> Indole. Indoleglycerol phosphate <=> Indole + D-Glyceraldehyde 3-phosphate (R02340, EC 4.2.1.20). Catalysed by tryptophan synthase alpha chain: CGZ69_08740.
* Acetate <=> Acetyl-CoA. ATP + Acetate + CoA <=> AMP + Diphosphate + Acetyl-CoA (R00235, EC 6.2.1.1). Catalysed by acetyl-CoA synthetase: acs (CGZ69_19505).
* D-Glucose 1-phosphate <=> UDP-glucose. UTP + D-Glucose 1-phosphate <=> Diphosphate + UDP-glucose (R00289, EC 2.7.7.9). Catalysed by UTP--glucose-1-phosphate uridylyltransferase: galU (CGZ69_14690), galU (CGZ69_28730).
* 2-Amino-3-carboxymuconate semialdehyde <=> 2-Aminomuconate semialdehyde. 2-Amino-3-carboxymuconate semialdehyde <=> 2-Aminomuconate semialdehyde + CO2 (R04323, EC 4.1.1.45). Catalysed by aminocarboxymuconate-semialdehyde decarboxylase: CGZ69_33730.
* 5,10-Methylenetetrahydrofolate <=> 5-Methyltetrahydrofolate. 5-Methyltetrahydrofolate + NAD+ <=> 5,10-Methylenetetrahydrofolate + NADH + H+ (R07168, EC 1.5.1.54). Catalysed by methylenetetrahydrofolate reductase (NADH): metF (CGZ69_09090).
* 2-Oxo-3-hydroxy-4-phosphobutanoate <=> O-Phospho-4-hydroxy-L-threonine. O-Phospho-4-hydroxy-L-threonine + 2-Oxoglutarate <=> 2-Oxo-3-hydroxy-4-phosphobutanoate + L-Glutamate (R05085, EC 2.6.1.52). Catalysed by phosphoserine aminotransferase: CGZ69_15775.
* Pyridoxine phosphate <=> Pyridoxal phosphate. Pyridoxine phosphate + Oxygen <=> Hydrogen peroxide + Pyridoxal phosphate (R00278, EC 1.4.3.5). Catalysed by pyridoxamine 5'-phosphate oxidase: CGZ69_15515, pdxH (CGZ69_15685).
* L-4-Hydroxyphenylglycine + L-Arginine + L-Serine <=> Nocardicin G. 5 ATP + 3 L-4-Hydroxyphenylglycine + L-Arginine + L-Serine + H2O <=> 5 AMP + 5 Diphosphate + Nocardicin G + L-4-Hydroxyphenylglycyl-L-arginine (R10880). Catalysed by MbtH protein: CGZ69_03790, CGZ69_27045.
* 2-Dehydro-3-deoxy-6-phospho-D-gluconate <=> D-Glyceraldehyde 3-phosphate + Pyruvate (R05605, EC 4.1.2.14). Catalysed by 2-dehydro-3-deoxyphosphogluconate aldolase / (4S)-4-hydroxy-2-oxoglutarate aldolase: CGZ69_10295.
* Phosphoenolpyruvate <=> 3-Phosphonopyruvate (R00661, EC 5.4.2.9). Catalysed by phosphoenolpyruvate phosphomutase: CGZ69_10215.
* Thiamin monophosphate <=> Thiamine. Thiamin monophosphate + H2O <=> Thiamine + Orthophosphate (R02135, EC 3.1.3.100). Catalysed by ribosome biogenesis GTPase / thiamine phosphate phosphatase: rsgA (CGZ69_23590), rsgA (CGZ69_29465).
* 2-trans,6-trans-Farnesal <=> Farnesoic acid. 2-trans,6-trans-Farnesal + NAD+ + H2O <=> Farnesoic acid + NADH + H+ (R08146, EC 1.2.1.3). Catalysed by aldehyde dehydrogenase (NAD+): CGZ69_10460, CGZ69_19755, CGZ69_22150, CGZ69_34025.
* 3-Ureidopropionate <=> beta-Alanine. 3-Ureidopropionate + H2O <=> beta-Alanine + CO2 + Ammonia (R00905, EC 3.5.1.6). Catalysed by beta-ureidopropionase: CGZ69_30345; beta-ureidopropionase / N-carbamoyl-L-amino-acid hydrolase: CGZ69_13895.
* (R)-3-Ureidoisobutyrate <=> (R)-3-Amino-2-methylpropanoate. (R)-3-Ureidoisobutyrate + H2O <=> (R)-3-Amino-2-methylpropanoate + CO2 + Ammonia (R04666, EC 3.5.1.6). Catalysed by beta-ureidopropionase: CGZ69_30345; beta-ureidopropionase / N-carbamoyl-L-amino-acid hydrolase: CGZ69_13895.
* (S)-Malate <=> Glyoxylate. (S)-Malate + CoA <=> Acetyl-CoA + H2O + Glyoxylate (R00472, EC 2.3.3.9). Catalysed by malate synthase: CGZ69_30140.
* Maleic acid <=> Fumarate (R01087, EC 5.2.1.1). Catalysed by maleate isomerase: CGZ69_12780.
* L-Threonine <=> 2-Oxobutanoate. L-Threonine <=> 2-Oxobutanoate + Ammonia (R00996, EC 4.3.1.19). Catalysed by threonine dehydratase: CGZ69_22350.
* (Gal)1 (GlcNAc)2 (S)1 <=> (Gal)1 (GlcNAc)1 (S)1. G13074 + H2O <=> G01391 + N-Acetyl-D-glucosamine (R07809, EC 3.2.1.52). Catalysed by hexosaminidase: CGZ69_12630, CGZ69_13265, CGZ69_21835.
* (Gal)1 (GlcNAc)2 (S)2 <=> (Gal)1 (GlcNAc)1 (S)1. G13073 + H2O <=> G01391 + N-Acetyl-D-glucosamine 6-sulfate (R07810, EC 3.2.1.52). Catalysed by hexosaminidase: CGZ69_12630, CGZ69_13265, CGZ69_21835.
* L-Cystathionine <=> L-Cysteine. L-Cystathionine + H2O <=> L-Cysteine + Ammonia + 2-Oxobutanoate (R01001, EC 4.4.1.1). Catalysed by cystathionine gamma-lyase: CGZ69_17730.
* L-Tryptophan <=> 7-Chloro-L-tryptophan. L-Tryptophan + FADH2 + Cl- + Oxygen + H+ <=> 7-Chloro-L-tryptophan + FAD + 2 H2O (R09570, EC 1.14.19.9). Catalysed by tryptophan 7-halogenase: CGZ69_27150.
* N-Acetyl-D-mannosamine 6-phosphate <=> N-Acetylneuraminate 9-phosphate. N-Acetylneuraminate 9-phosphate + Orthophosphate <=> N-Acetyl-D-mannosamine 6-phosphate + Phosphoenolpyruvate + H2O (R04435, EC 2.5.1.56). Catalysed by N-acetylneuraminate synthase: CGZ69_22020.
* Very-long-chain acyl-CoA <=> Very-long-chain alpha-carboxyacyl-CoA. ATP + Very-long-chain acyl-CoA + HCO3- <=> ADP + Orthophosphate + Very-long-chain alpha-carboxyacyl-CoA (R13256, EC 6.4.1.-). Catalysed by acetyl-CoA/propionyl-CoA/long-chain acyl-CoA carboxylase, biotin carboxylase, biotin carboxyl carrier protein: CGZ69_22195; propionyl-CoA/long-chain acyl-CoA carboxylase carboxyl transferase subunit: CGZ69_22230; acyl-CoA carboxylase epsilon subunit: CGZ69_22225.
* Chorismate <=> Anthranilate. Chorismate + Ammonia <=> Anthranilate + Pyruvate + H2O (R00985, EC 4.1.3.27). Catalysed by anthranilate synthase component I: CGZ69_08775.
* Chorismate <=> Anthranilate. Chorismate + L-Glutamine <=> Anthranilate + Pyruvate + L-Glutamate (R00986, EC 4.1.3.27). Catalysed by anthranilate synthase component I: CGZ69_08775.
* Anthranilate <=> N-(5-Phospho-D-ribosyl)anthranilate. N-(5-Phospho-D-ribosyl)anthranilate + Diphosphate <=> Anthranilate + 5-Phospho-alpha-D-ribose 1-diphosphate (R01073, EC 2.4.2.18). Catalysed by anthranilate phosphoribosyltransferase: trpD (CGZ69_09295).
* N-(5-Phospho-D-ribosyl)anthranilate <=> 1-(2-Carboxyphenylamino)-1-deoxy-D-ribulose 5-phosphate (R03509, EC 5.3.1.24). Catalysed by phosphoribosyl isomerase A: CGZ69_08810.
* 1-(2-Carboxyphenylamino)-1-deoxy-D-ribulose 5-phosphate <=> Indoleglycerol phosphate. 1-(2-Carboxyphenylamino)-1-deoxy-D-ribulose 5-phosphate <=> Indoleglycerol phosphate + CO2 + H2O (R03508, EC 4.1.1.48). Catalysed by indole-3-glycerol phosphate synthase: CGZ69_08755.
* Indoleglycerol phosphate <=> L-Tryptophan. L-Serine + Indoleglycerol phosphate <=> L-Tryptophan + D-Glyceraldehyde 3-phosphate + H2O (R02722, EC 4.2.1.20). Catalysed by tryptophan synthase alpha chain: CGZ69_08740.
* (2R)-3-Sulfolactate <=> 3-Sulfopyruvate. (2R)-3-Sulfolactate + NAD+ <=> 3-Sulfopyruvate + NADH + H+ (R07136, EC 1.1.1.37). Catalysed by malate dehydrogenase: CGZ69_21645.
* D-Fructuronate <=> D-Mannonate. D-Mannonate + NAD+ <=> D-Fructuronate + NADH + H+ (R02454, EC 1.1.1.57). Catalysed by fructuronate reductase: CGZ69_03140.
* 3-Oxopropanoate <=> Acetyl-CoA. 3-Oxopropanoate + CoA + NAD+ <=> Acetyl-CoA + CO2 + NADH + H+ (R00705, EC 1.2.1.18, 1.2.1.27). Catalysed by malonate-semialdehyde dehydrogenase (acetylating) / methylmalonate-semialdehyde dehydrogenase: mmsA (CGZ69_12340).
* 3-Oxopropanoate <=> Acetyl-CoA. 3-Oxopropanoate + CoA + NADP+ <=> Acetyl-CoA + CO2 + NADPH + H+ (R00706, EC 1.2.1.18). Catalysed by malonate-semialdehyde dehydrogenase (acetylating) / methylmalonate-semialdehyde dehydrogenase: mmsA.
* N-Acylsphingosine <=> Sphingosine. N-Acylsphingosine + H2O <=> Fatty acid + Sphingosine (R01494, EC 3.5.1.23). Catalysed by neutral ceramidase: CGZ69_03550.
* Reduced FMN <=> FMN. Reduced FMN + NAD+ <=> FMN + NADH + H+ (R05705, EC 1.5.1.-). Catalysed by flavin reductase ActVB: CGZ69_08235.
* (GalNAc)2 (GlcA)1 (S)1 <=> DWA-2. G13043 + H2O <=> DWA-2 + N-Acetylgalactosamine (R07824, EC 3.2.1.35). Catalysed by hyaluronoglucosaminidase: CGZ69_12140.
* Acetoacetate <=> (R)-3-Hydroxybutanoate. (R)-3-Hydroxybutanoate + NAD+ <=> Acetoacetate + NADH + H+ (R01361, EC 1.1.1.30). Catalysed by 3-hydroxybutyrate dehydrogenase: CGZ69_03990.
* dTDP-3-methyl-4-oxo-2,6-dideoxy-D-glucose <=> dTDP-3-methyl-4-oxo-2,6-dideoxy-L-allose (R08934, EC 5.1.3.-). Catalysed by 5-epimerase: CGZ69_24390.
* dTDP-4-oxo-2,6-dideoxy-D-allose <=> dTDP-4-oxo-2,6-dideoxy-L-mannose (R06433, EC 5.1.3.-). Catalysed by 5-epimerase: CGZ69_24390.
* L-Serine <=> Pyruvate. L-Serine <=> Pyruvate + Ammonia (R00220, EC 4.3.1.17, 4.3.1.19). Catalysed by L-serine dehydratase: CGZ69_25335; threonine dehydratase: CGZ69_22350.
* 3-Aminopropanal <=> beta-Alanine. 3-Aminopropanal + NAD+ + H2O <=> beta-Alanine + NADH + H+ (R00904, EC 1.2.1.3). Catalysed by aldehyde dehydrogenase (NAD+): CGZ69_10460, CGZ69_19755, CGZ69_22150, CGZ69_34025.
* 8-Amino-7-(carboxyamino)nonanoate <=> Dethiobiotin. 8-Amino-7-(carboxyamino)nonanoate + ATP <=> Dethiobiotin + ADP + Orthophosphate (R12934, EC 6.3.3.3). Catalysed by dethiobiotin synthetase: CGZ69_04890.
* UDP-N-acetyl-alpha-D-glucosamine <=> UDP-N-acetyl-2-amino-2-deoxy-D-glucuronate. UDP-N-acetyl-alpha-D-glucosamine + 2 NAD+ + H2O <=> UDP-N-acetyl-2-amino-2-deoxy-D-glucuronate + 2 NADH + 2 H+ (R00421, EC 1.1.1.136). Catalysed by UDP-N-acetyl-D-glucosamine dehydrogenase: CGZ69_21440, CGZ69_32205.
* Decaprenol phosphate + UDP-N-acetyl-D-glucosamine <=> GlcNAc-pyrophosphoryldecaprenol. UDP-N-acetyl-D-glucosamine + Decaprenol phosphate <=> UMP + GlcNAc-pyrophosphoryldecaprenol (R12075, EC 2.7.8.35). Catalysed by UDP-GlcNAc:undecaprenyl-phosphate/decaprenyl-phosphate GlcNAc-1-phosphate transferase: CGZ69_24680.
* 1D-myo-Inositol 3-phosphate <=> myo-Inositol. 1D-myo-Inositol 3-phosphate + H2O <=> myo-Inositol + Orthophosphate (R01187, EC 3.1.3.25). Catalysed by myo-inositol-1(or 4)-monophosphatase: CGZ69_27500.
* N4-Acetylaminobutanal <=> 4-Acetamidobutanoate. N4-Acetylaminobutanal + NAD+ + H2O <=> 4-Acetamidobutanoate + NADH + H+ (R05050, EC 1.2.1.3). Catalysed by aldehyde dehydrogenase (NAD+): CGZ69_10460, CGZ69_19755, CGZ69_22150, CGZ69_34025.
* L-Tyrosine <=> 3,4-Dihydroxy-L-phenylalanine. L-Tyrosine + Oxygen <=> 3,4-Dihydroxy-L-phenylalanine + H2O (R00731, EC 1.14.18.1). Catalysed by tyrosinase: CGZ69_30745.
* L-Arginine <=> Guanidinoacetate. L-Arginine + Glycine <=> L-Ornithine + Guanidinoacetate (R00565, EC 2.1.4.1). Catalysed by glycine amidinotransferase: CGZ69_01885.
* 2-Oxo-2,3-dihydrofuran-5-acetate <=> 3-Oxoadipate. 2-Oxo-2,3-dihydrofuran-5-acetate + H2O <=> 3-Oxoadipate (R02991, EC 3.1.1.24). Catalysed by 3-oxoadipate enol-lactonase / 4-carboxymuconolactone decarboxylase: pcaC (CGZ69_30280).
* 1-Acyl-sn-glycerol 3-phosphate <=> Phosphatidate. Phosphatidate + CoA <=> 1-Acyl-sn-glycerol 3-phosphate + Acyl-CoA (R02241, EC 2.3.1.51). Catalysed by 1-acyl-sn-glycerol-3-phosphate acyltransferase: CGZ69_04795, CGZ69_06330, CGZ69_07390, CGZ69_09190.
* 1,2-Diacyl-sn-glycerol <=> Triacylglycerol. Triacylglycerol + CoA <=> 1,2-Diacyl-sn-glycerol + Acyl-CoA (R02251, EC 2.3.1.20). Catalysed by wax synthase / diacylglycerol O-acyltransferase: CGZ69_01930.
* 2-Hydroxy-5-methyl-1-naphthoate <=> 2,7-Dihydroxy-5-methyl-1-naphthoate. 2-Hydroxy-5-methyl-1-naphthoate + 2 Reduced ferredoxin + 2 H+ + Oxygen <=> 2,7-Dihydroxy-5-methyl-1-naphthoate + 2 Oxidized ferredoxin + H2O (R10796, EC 1.14.15.31). Catalysed by 2-hydroxy-5-methyl-1-naphthoate 7-hydroxylase: CGZ69_34815.
* (S)-beta-Tyrosyl-[pcp] <=> (S)-3-Chloro-beta-tyrosyl-[pcp]. (S)-beta-Tyrosyl-[pcp] + FADH2 + Cl- + Oxygen + H+ <=> (S)-3-Chloro-beta-tyrosyl-[pcp] + FAD + 2 H2O (R11368, EC 1.14.19.-). Catalysed by flavin reductase: CGZ69_15155.
* dTDP-3-oxo-4,6-dideoxy-D-glucose <=> dTDP-3-amino-3,4,6-trideoxy-D-glucose. dTDP-3-oxo-4,6-dideoxy-D-glucose + L-Glutamate <=> dTDP-3-amino-3,4,6-trideoxy-D-glucose + 2-Oxoglutarate (R06426, EC 2.6.1.106). Catalysed by dTDP-3-amino-2,3,6-trideoxy-4-keto-D-glucose/dTDP-3-amino-3,4,6-trideoxy-alpha-D-glucose/dTDP-2,6-dideoxy-D-kanosamine transaminase: CGZ69_24380.
* dTDP-3-oxo-2,6-dideoxy-D-glucose <=> dTDP-2,6-dideoxy-D-kanosamine (R08928). Catalysed by dTDP-3-amino-2,3,6-trideoxy-4-keto-D-glucose/dTDP-3-amino-3,4,6-trideoxy-alpha-D-glucose/dTDP-2,6-dideoxy-D-kanosamine transaminase: CGZ69_24380.
* cis-4-Hydroxy-D-proline <=> 1-Pyrroline-4-hydroxy-2-carboxylate. cis-4-Hydroxy-D-proline + Acceptor <=> 1-Pyrroline-4-hydroxy-2-carboxylate + Reduced acceptor (R11428, EC 1.5.99.-). Catalysed by D-hydroxyproline dehydrogenase subunit beta: CGZ69_22905; D-hydroxyproline dehydrogenase subunit alpha: CGZ69_22915.
* 1-Pyrroline-4-hydroxy-2-carboxylate <=> 2,5-Dioxopentanoate. 1-Pyrroline-4-hydroxy-2-carboxylate + H2O <=> 2,5-Dioxopentanoate + Ammonia (R02280, EC 3.5.4.22). Catalysed by 1-pyrroline-4-hydroxy-2-carboxylate deaminase: CGZ69_22920.
* 2,5-Dioxopentanoate <=> 2-Oxoglutarate. 2,5-Dioxopentanoate + NADP+ + H2O <=> 2-Oxoglutarate + NADPH + H+ (R00264, EC 1.2.1.3). Catalysed by aldehyde dehydrogenase (NAD+): CGZ69_10460, CGZ69_19755, CGZ69_22150, CGZ69_34025.
* 4-Amino-5-hydroxymethyl-2-methylpyrimidine <=> 4-Amino-2-methyl-5-(phosphooxymethyl)pyrimidine. ATP + 4-Amino-5-hydroxymethyl-2-methylpyrimidine <=> ADP + 4-Amino-2-methyl-5-(phosphooxymethyl)pyrimidine (R03471, EC 2.7.1.49). Catalysed by hydroxymethylpyrimidine/phosphomethylpyrimidine kinase: thiD.
* Prephenate <=> 3-(4-Hydroxyphenyl)pyruvate. Prephenate + NAD+ <=> 3-(4-Hydroxyphenyl)pyruvate + CO2 + NADH + H+ (R01728, EC 1.3.1.12). Catalysed by prephenate dehydrogenase: CGZ69_07400.
* (R)-2-Aza-beta-tyrosyl-[pcp] <=> (R)-2-Aza-3-chloro-beta-tyrosyl-[pcp]. (R)-2-Aza-beta-tyrosyl-[pcp] + FADH2 + Cl- + Oxygen + H+ <=> (R)-2-Aza-3-chloro-beta-tyrosyl-[pcp] + FAD + 2 H2O (R11393, EC 1.14.19.-). Catalysed by flavin reductase: CGZ69_15155.
* L-Ornithine <=> D-Ornithine (R00672, EC 5.1.1.10). Catalysed by amino-acid racemase: CGZ69_13875.
* L-Arogenate <=> L-Phenylalanine. L-Arogenate <=> L-Phenylalanine + H2O + CO2 (R00691, EC 4.2.1.51). Catalysed by prephenate dehydratase: CGZ69_17580.
* N-Acetyl-D-mannosamine <=> N-Acetylneuraminate. N-Acetylneuraminate + Orthophosphate <=> N-Acetyl-D-mannosamine + Phosphoenolpyruvate + H2O (R01804, EC 2.5.1.56). Catalysed by N-acetylneuraminate synthase: CGZ69_22020.
* L-Glutamate 5-semialdehyde <=> L-Glutamate. L-Glutamate 5-semialdehyde + NADP+ + H2O <=> L-Glutamate + NADPH + H+ (R13148, EC 1.2.1.88). Catalysed by 1-pyrroline-5-carboxylate dehydrogenase: pruA (CGZ69_25610).
* O-Acetyl-L-serine + Hydrogen sulfide <=> L-Cysteine. O-Acetyl-L-serine + Hydrogen sulfide <=> L-Cysteine + Acetate (R00897, EC 2.5.1.47). Catalysed by cysteine synthase: CGZ69_04070.
* Starch <=> D-Glucose 1-phosphate. Starch + Orthophosphate <=> Amylose + D-Glucose 1-phosphate (R02111, EC 2.4.1.1). Catalysed by glycogen phosphorylase: CGZ69_25050; 4-alpha-glucanotransferase: malQ (CGZ69_12130).
* Hexadecanoic acid <=> Palmitoyl-CoA. ATP + Hexadecanoic acid + CoA <=> AMP + Palmitoyl-CoA + Diphosphate (R01280, EC 6.2.1.3). Catalysed by long-chain-fatty-acid---CoA ligase: CGZ69_07005, CGZ69_09235, CGZ69_32310, CGZ69_33880, CGZ69_33955, CGZ69_34005, CGZ69_34870.

The pathway described above: Metabolic pathways - Streptomyces peucetius subsp. caesius
KEGG pathway speu01100
